Lysine biosynthesis in Bacteroidales bacterium 52 46 (metagenomic species pangenome msp_1052)
Subsystem of Gut microbiome atlas model msp_1052, a genome-scale metabolic model of Bacteroidales bacterium 52 46 (metagenomic species pangenome msp_1052). It holds 15 reactions.
The model file names no subsystems; reactions are grouped by the subsystem or pathway that their identifiers have in BiGG, VMH, KEGG or MetaCyc, so a group may be only a fragment of its pathway.

reaction | equation | compartment | EC | gene rule | PMID
L-2-Aminoadipate:2-oxoglutarate aminotransferase | 2-Oxoglutarate + L-2-Aminoadipate <-> L-Glutamate + 2-Oxoadipate | cytosol | 2.6.1.39 | - | -
Acetyl-L,L-diaminopimelate aminotransferase | 2-Oxoglutarate + N-acetyl-LL-2,6-diaminopimelate <-> L-Glutamate + L-2-Acetamido-6-oxopimelate | cytosol | 2.6.1.- | - | -
N-Succinyl-L-2,6-diaminoheptanedioate:2-ocoglytarate | 2-Oxoglutarate + N-Succinyl-L-2,6-diaminopimelate <-> L-Glutamate + N-Succinyl-L-2-amino-6-oxopimelate | cytosol | 2.6.1.17 | - | -
Acetyl-CoA:L-2,3,4,5-tetrahydrodipicolinate N2-acetyltransferase | H2O + Acetyl-CoA + tetrahydrodipicolinate <-> CoA + L-2-Acetamido-6-oxopimelate | cytosol | 2.3.1.89 | - | -
N6-Acetyl-LL-2,6-diaminoheptanedioate amidohydrolase | H2O + N-acetyl-LL-2,6-diaminopimelate -> Acetate + LL-2,6-Diaminopimelate | cytosol | 3.5.1.47 | - | -
N-Succinyl-LL-2,6-diaminoheptanedioate amidohydrolase | H2O + N-Succinyl-L-2,6-diaminopimelate <-> Succinate + LL-2,6-Diaminopimelate | cytosol | 3.5.1.18 | - | -
LL-2,6-Diaminoheptanedioate 2-epimerase | LL-2,6-Diaminopimelate <-> meso-2,6-Diaminopimelate | cytosol | 5.1.1.7 | - | -
meso-2,6-Diaminoheptanedioate carboxy-lyase | H+ + meso-2,6-Diaminopimelate -> CO2 + L-Lysine | cytosol | 4.1.1.20 | - | -
N6-(L-1,3-Dicarboxypropyl)-L-lysine:NAD+ oxidoreductase | NADH + 2-Oxoglutarate + L-Lysine + H+ -> H2O + NAD + Saccharopine | cytosol | 1.5.1.7 | - | -
meso-2,6-diaminoheptanedioate:NADP+ oxidoreductase (deaminating) | H2O + NADP + meso-2,6-Diaminopimelate <-> NADPH + NH3 + H+ + L-2-Amino-6-oxopimelate | cytosol | 1.4.1.16 | - | -
UDP-N-acetylmuramoyl-L-alanyl-D-glutamate:meso-2,6- | ATP + meso-2,6-Diaminopimelate + UDP-N-acetylmuramoyl-L-alanyl-D-glutamate -> ADP + Phosphate + H+ + UDP-N-acetylmuramoyl-L-alanyl-D-gamma-glutamyl-meso-2-6-diaminopimelate | cytosol | 6.3.2.13 | - | -
UDP-N-acetylmuramoyl-L-alanyl-D-glutamyl-meso-2,6- | ATP + Ala-Ala + UDP-N-acetylmuramoyl-L-alanyl-D-gamma-glutamyl-meso-2-6-diaminopimelate -> ADP + Phosphate + H+ + UDP-N-acetylmuramoyl-L-alanyl-D-glutamyl-6-carboxy-L-lysyl-D-alanyl- D-alanine | cytosol | 6.3.2.10, 6.3.2.15 | - | -
LL-2,6-diaminoheptanedioate:2-oxoglutarate aminotransferase | 2-Oxoglutarate + LL-2,6-Diaminopimelate -> H2O + L-Glutamate + H+ + tetrahydrodipicolinate | cytosol | 2.6.1.83 | - | -
2,3,4,5-Tetrahydrodipicolinate:NAD+ oxidoreductase | NAD + tetrahydrodipicolinate <-> NADH + H+ + Dihydrodipicolinate | cytosol | 1.3.1.26 | - | -
2,3,4,5-Tetrahydrodipicolinate:NADP+ oxidoreductase | NADP + tetrahydrodipicolinate <-> NADPH + H+ + Dihydrodipicolinate | cytosol | 1.3.1.26 | - | -